Cardiolipin Biosynthesis CL(20:2(11Z,14Z)/20:5(5Z,8Z,11Z,14Z,17Z)/18:1(9Z)/18:4(6Z,9Z,12Z,15Z)) (SMP0337481)

Organism: Mus musculus
Category: Metabolite Pathway / Metabolic

Description
Cardiolipin (CL) is an important component of the inner mitochondrial membrane where it constitutes about 20% of the total lipid composition. It is essential for the optimal function of numerous enzymes that are involved in mitochondrial energy metabolism (Wikipedia). Cardiolipin biosynthesis occurs mainly in the mitochondria, but there also exists an alternative synthesis route for CDP-diacylglycerol that takes place in the endoplasmic reticulum. This second route may supplement this pathway. All membrane-localized enzymes are coloured dark green in the image. First, dihydroxyacetone phosphate (or glycerone phosphate) from glycolysis is used by the cytosolic enzyme glycerol-3-phosphate dehydrogenase [NAD(+)] to synthesize sn-glycerol 3-phosphate. Second, the mitochondrial outer membrane enzyme glycerol-3-phosphate acyltransferase esterifies an acyl-group to the sn-1 position of sn-glycerol 3-phosphate to form 1-acyl-sn-glycerol 3-phosphate (lysophosphatidic acid or LPA). Third, the enzyme 1-acyl-sn-glycerol-3-phosphate acyltransferase converts LPA into phosphatidic acid (PA or 1,2-diacyl-sn-glycerol 3-phosphate) by esterifying an acyl-group to the sn-2 position of the glycerol backbone. PA is then transferred to the inner mitochondrial membrane to continue cardiolipin synthesis. Fourth, magnesium-dependent phosphatidate cytidylyltransferase catalyzes the conversion of PA into CDP-diacylglycerol. Fifth, CDP-diacylglycerol--glycerol-3-phosphate 3-phosphatidyltransferase synthesizes phosphatidylglycerophosphate (PGP). Sixth, phosphatidylglycerophosphatase and protein-tyrosine phosphatase dephosphorylates PGP to form phosphatidylglycerol (PG). Last, cardiolipin synthase catalyzes the synthesis of cardiolipin by transferring a phosphatidyl group from a second CDP-diacylglycerol to PG. It requires a divalent metal cation cofactor.

Proteins
Glycerol-3-phosphate dehydrogenase [NAD(+)], cytoplasmic (Gpd1, P13707); Glycerol-3-phosphate dehydrogenase [NAD(+)], cytoplasmic (Gpd1, Q5DTS5); 1-Acyl-sn-glycerol-3-phosphate acyltransferase epsilon (Agpat5, Q9D1E8); 1-acyl-sn-glycerol-3-phosphate acyltransferase epsilon (Agpat5, Q8CGN6); Phosphatidate cytidylyltransferase 2 (Cds2, Q99L43); Phosphatidate cytidylyltransferase 2 (Cds2, Q6NSU1); CDP-diacylglycerol--glycerol-3-phosphate 3-phosphatidyltransferase, mitochondrial (Pgs1, Q8BHF7); CDP-diacylglycerol--glycerol-3-phosphate 3-phosphatidyltransferase, mitochondrial (Pgs1, Q8R4R7); Phosphatidylglycerophosphatase and protein-tyrosine phosphatase 1 (Ptpmt1, Q66GT5); Phosphatidylglycerophosphatase and protein-tyrosine phosphatase 1 (Ptpmt1, Q9D622); Glycerol-3-phosphate acyltransferase; Cardiolipin synthase

Genes in the diagram
Gpam, Crls1

Metabolites
Coenzyme A; Cytidine monophosphate; Cytidine triphosphate; Dihydroxyacetone phosphate; Eicosadienoyl-CoA; Eicosapentaenoyl-CoA; Glycerol 3-phosphate; Hydrogen Ion; LysoPA(20:2(11Z,14Z)/0:0); NAD; NADH; PA(20:2(11Z,14Z)/20:5(5Z,8Z,11Z,14Z,17Z)); PG(16:0/16:0); Phosphate; Pyrophosphate; Water

Reactions among these elements
1. Dihydroxyacetone phosphate + NADH => Glycerol 3-phosphate + NAD; catalyst: Glycerol-3-phosphate dehydrogenase [NAD(+)], cytoplasmic (Gpd1)
2. Eicosadienoyl-CoA + Glycerol 3-phosphate => Coenzyme A + LysoPA(20:2(11Z,14Z)/0:0); catalyst: Glycerol-3-phosphate acyltransferase (Gpam)
3. LysoPA(20:2(11Z,14Z)/0:0) + Eicosapentaenoyl-CoA => Coenzyme A + PA(20:2(11Z,14Z)/20:5(5Z,8Z,11Z,14Z,17Z)); catalyst: 1-Acyl-sn-glycerol-3-phosphate acyltransferase epsilon

References
PMID 3027100, PMID 3755721, PMID 3015943, PMID 1721057, PMID 16682971, PMID 16141072